GCA_002925905.1 (dienerlab/2026_strain_course): cis-vaccenate biosynthesis
Organism: an organism or community that the file does not name
70 reactions and 14 genes.

1. Dodecanoyl-[acyl-carrier protein]:malonyl-CoA C-acyltransferase(decarboxylating, oxoacyl- and enoyl-reducing) (rxn05324_c0), EC 1.3.1.9
   H+ + NADH + (2E)-Dodecenoyl-[acp] → NAD + Dodecanoyl-ACP  (cytosol)
   Genes: PRDB01000002_1_336 or PRDB01000021_1_31

2. dodecanoyl-[acyl-carrier-protein]:malonyl-[acyl-carrier-protein] C-acyltransferase (decarboxylating) (rxn05345_c0), EC 2.3.1.179, 2.3.1.41
   H+ + Dodecanoyl-ACP + Malonyl-acyl-carrierprotein- → CO2 + 3-oxotetradecanoyl-acp + ACP  (cytosol)
   Genes: PRDB01000002_1_336 or PRDB01000009_1_46 or PRDB01000011_1_113 or PRDB01000011_1_117 or PRDB01000020_1_105

3. (3R)-3-Hydroxytetradecanoyl-[acyl-carrier-protein]:NADP+ oxidoreductase (rxn05342_c0), EC 1.1.1.100
   NADP + HMA ⇌ H+ + NADPH + 3-oxotetradecanoyl-acp  (cytosol)
   Genes: PRDB01000002_1_336 or PRDB01000004_1_486 or PRDB01000011_1_115

4. Dodecanoyl-[acyl-carrier-protein] hydrolase (rxn06556_c0), EC 3.1.2.14
   H2O + Dodecanoyl-ACP → H+ + ACP + ddca  (cytosol)
   Genes: PRDB01000004_1_465 or PRDB01000010_1_166 or PRDB01000010_1_174 or PRDB01000031_1_36

5. (3R)-3-Hydroxybutanoyl-[acyl-carrier-protein] hydro-lyase (rxn05329_c0), EC 4.2.1.59
   (R)-3-Hydroxybutanoyl-[acyl-carrier protein] → H2O + But-2-enoyl-[acyl-carrier protein]  (cytosol)
   Genes: PRDB01000001_1_1161 or PRDB01000017_1_95

6. Butyryl-[acyl-carrier protein]:malonyl-CoA C-acyltransferase(decarboxylating, oxoacyl- and enoyl-reducing) (rxn05322_c0), EC 1.3.1.9
   H+ + NADH + But-2-enoyl-[acyl-carrier protein] → NAD + Butyryl-ACP  (cytosol)
   Genes: PRDB01000002_1_336 or PRDB01000021_1_31

7. butyryl-[acyl-carrier protein]:malonyl-[acyl-carrier-protein] C-acyltransferase (decarboxylating) (rxn05346_c0), EC 2.3.1.179, 2.3.1.41
   H+ + Butyryl-ACP + Malonyl-acyl-carrierprotein- → CO2 + 3-Oxohexanoyl-[acp] + ACP  (cytosol)
   Genes: PRDB01000002_1_336 or PRDB01000009_1_46 or PRDB01000011_1_113 or PRDB01000011_1_117 or PRDB01000020_1_105

8. (3R)-3-Hydroxyhexanoyl-[acyl-carrier-protein]:NADP+ oxidoreductase (rxn05337_c0), EC 1.1.1.100
   NADP + D-3-Hydroxyhexanoyl-[acp] ⇌ H+ + NADPH + 3-Oxohexanoyl-[acp]  (cytosol)
   Genes: PRDB01000002_1_336 or PRDB01000004_1_486 or PRDB01000011_1_115

9. 3-hydroxyacyl-[acyl-carrier-protein] dehydratase (n-C4:0) (rxn07981_c0), EC 4.2.1.59
   (R)-3-Hydroxyacyl-[acyl-carrier protein] ⇌ H2O + But-2-enoyl-[acyl-carrier protein]  (cytosol)
   Genes: PRDB01000001_1_1161 or PRDB01000017_1_95

10. (3R)-3-Hydroxybutanoyl-[acyl-carrier-protein] hydro-lyase (rxn05330_c0), EC 4.2.1.59
   D-3-Hydroxyhexanoyl-[acp] ⇌ H2O + (2E)-Hexenoyl-[acp]  (cytosol)
   Genes: PRDB01000001_1_1161 or PRDB01000002_1_336 or PRDB01000017_1_95

11. Hexanoyl-[acyl-carrier protein]:malonyl-CoA C-acyltransferase(decarboxylating, oxoacyl- and enoyl-reducing) (rxn05326_c0), EC 1.3.1.9
   H+ + NADH + (2E)-Hexenoyl-[acp] → NAD + Hexanoyl-ACP  (cytosol)
   Genes: PRDB01000002_1_336 or PRDB01000021_1_31

12. hexanoyl-[acyl-carrier protein]:malonyl-[acyl-carrier-protein] C-acyltransferase (decarboxylating) (rxn05350_c0), EC 2.3.1.179, 2.3.1.41
   H+ + Hexanoyl-ACP + Malonyl-acyl-carrierprotein- → CO2 + 3-oxooctanoyl-acp + ACP  (cytosol)
   Genes: PRDB01000002_1_336 or PRDB01000009_1_46 or PRDB01000011_1_113 or PRDB01000011_1_117 or PRDB01000020_1_105

13. (3R)-3-Hydroxyoctanoyl-[acyl-carrier-protein]:NADP+ oxidoreductase (rxn05341_c0), EC 1.1.1.100
   NADP + (R)-3-Hydroxyoctanoyl-[acyl-carrier protein] ⇌ H+ + NADPH + 3-oxooctanoyl-acp  (cytosol)
   Genes: PRDB01000002_1_336 or PRDB01000004_1_486 or PRDB01000011_1_115

14. (3R)-3-Hydroxypalmitoyl-[acyl-carrier-protein] hydro-lyase (rxn05332_c0), EC 4.2.1.59
   R-3-hydroxypalmitoyl-acyl-carrierprotein- ⇌ H2O + (2E)-Hexadecenoyl-[acp]  (cytosol)
   Genes: PRDB01000001_1_1161 or PRDB01000002_1_336 or PRDB01000017_1_95

15. Hexadecanoyl-[acyl-carrier protein]:malonyl-CoA C-acyltransferase(decarboxylating, oxoacyl- and enoyl-reducing) (rxn05328_c0), EC 1.3.1.9
   H+ + NADH + (2E)-Hexadecenoyl-[acp] → NAD + hexadecanoyl-acp  (cytosol)
   Genes: PRDB01000002_1_336 or PRDB01000021_1_31

16. trans hexadecenoyl-[acp] reductase (rxn08392_c0), EC 1.3.1.9
   H+ + NADH + (2E)-Hexadecenoyl-[acp] → NAD + Palmitoyl-ACP  (cytosol)
   Genes: PRDB01000021_1_31

17. (3R)-3-Hydroxybutanoyl-[acyl-carrier-protein] hydro-lyase (rxn05334_c0), EC 4.2.1.59
   (R)-3-Hydroxyoctanoyl-[acyl-carrier protein] → H2O + (2E)-Octenoyl-[acp]  (cytosol)
   Genes: PRDB01000001_1_1161 or PRDB01000002_1_336 or PRDB01000017_1_95

18. Octanoyl-[acyl-carrier protein]:malonyl-CoA C-acyltransferase(decarboxylating, oxoacyl- and enoyl-reducing) (rxn05325_c0), EC 1.3.1.9
   H+ + NADH + (2E)-Octenoyl-[acp] → NAD + Octanoyl-ACP  (cytosol)
   Genes: PRDB01000002_1_336 or PRDB01000021_1_31

19. Octanoyl-[acyl-carrier protein]:malonyl-[acyl-carrier-protein] C-acyltransferase (decarboxylating) (rxn05343_c0), EC 2.3.1.179, 2.3.1.41
   H+ + Octanoyl-ACP + Malonyl-acyl-carrierprotein- → CO2 + 3-oxodecanoyl-acp + ACP  (cytosol)
   Genes: PRDB01000002_1_336 or PRDB01000009_1_46 or PRDB01000011_1_113 or PRDB01000011_1_117 or PRDB01000020_1_105

20. (3R)-3-Hydroxydecanoyl-[acyl-carrier-protein]:NADP+ oxidoreductase (rxn05338_c0), EC 1.1.1.100
   H+ + NADPH + 3-oxodecanoyl-acp → NADP + (R)-3-Hydroxydecanoyl-[acyl-carrier protein]  (cytosol)
   Genes: PRDB01000002_1_336 or PRDB01000004_1_486 or PRDB01000011_1_115

21. (3R)-3-Hydroxybutanoyl-[acyl-carrier-protein] hydro-lyase (rxn05333_c0), EC 4.2.1.59
   (R)-3-Hydroxydecanoyl-[acyl-carrier protein] ⇌ H2O + (2E)-Decenoyl-[acp]  (cytosol)
   Genes: PRDB01000001_1_1161 or PRDB01000002_1_336 or PRDB01000017_1_95

22. Decanoyl-[acyl-carrier protein]:malonyl-CoA C-acyltransferase(decarboxylating, oxoacyl- and enoyl-reducing) (rxn05327_c0), EC 1.3.1.9
   H+ + NADH + (2E)-Decenoyl-[acp] → NAD + Decanoyl-ACP  (cytosol)
   Genes: PRDB01000002_1_336 or PRDB01000021_1_31

23. Decanoyl-[acyl-carrier protein]:malonyl-[acyl-carrier-protein] C-acyltransferase (decarboxylating) (rxn05348_c0), EC 2.3.1.179, 2.3.1.41
   H+ + Decanoyl-ACP + Malonyl-acyl-carrierprotein- → CO2 + 3-oxododecanoyl-acp + ACP  (cytosol)
   Genes: PRDB01000002_1_336 or PRDB01000009_1_46 or PRDB01000011_1_113 or PRDB01000011_1_117 or PRDB01000020_1_105

24. (3R)-3-Hydroxydodecanoyl-[acyl-carrier-protein]:NADP+ oxidoreductase (rxn05340_c0), EC 1.1.1.100
   NADP + D-3-Hydroxydodecanoyl-[acp] ⇌ H+ + NADPH + 3-oxododecanoyl-acp  (cytosol)
   Genes: PRDB01000002_1_336 or PRDB01000004_1_486 or PRDB01000011_1_115

25. fatty-acyl-ACP hydrolase (rxn08433_c0), EC 3.1.2.14
   H2O + Decanoyl-ACP → H+ + ACP + Decanoate  (cytosol)
   Genes: PRDB01000010_1_174

26. fatty-acyl-ACP hydrolase (rxn08438_c0), EC 3.1.2.14
   H2O + Octanoyl-ACP → H+ + ACP + octanoate  (cytosol)
   Genes: PRDB01000010_1_174

27. (3R)-3-Hydroxypalmitoyl-[acyl-carrier-protein] hydro-lyase (rxn05335_c0), EC 4.2.1.59
   HMA ⇌ H2O + (2E)-Tetradecenoyl-[acp]  (cytosol)
   Genes: PRDB01000001_1_1161 or PRDB01000002_1_336 or PRDB01000017_1_95

28. Tetradecanoyl-[acyl-carrier protein]:malonyl-CoA C-acyltransferase(decarboxylating, oxoacyl- and enoyl-reducing) (rxn05323_c0), EC 1.3.1.9
   H+ + NADH + (2E)-Tetradecenoyl-[acp] → NAD + Myristoyl-ACP  (cytosol)
   Genes: PRDB01000002_1_336 or PRDB01000021_1_31

29. Tetradecanoyl-[acyl-carrier protein]:malonyl-[acyl-carrier-protein] C-acyltransferase (decarboxylating) (rxn05344_c0), EC 2.3.1.179, 2.3.1.41
   H+ + Myristoyl-ACP + Malonyl-acyl-carrierprotein- → CO2 + 3-oxohexadecanoyl-acp + ACP  (cytosol)
   Genes: PRDB01000002_1_336 or PRDB01000009_1_46 or PRDB01000011_1_113 or PRDB01000011_1_117 or PRDB01000020_1_105

30. (3R)-3-Hydroxypalmitoyl-[acyl-carrier-protein]:NADP+ oxidoreductase (rxn05336_c0), EC 1.1.1.100
   NADP + R-3-hydroxypalmitoyl-acyl-carrierprotein- ⇌ H+ + NADPH + 3-oxohexadecanoyl-acp  (cytosol)
   Genes: PRDB01000002_1_336 or PRDB01000004_1_486 or PRDB01000011_1_115

31. fatty-acyl-ACP hydrolase (rxn08434_c0), EC 3.1.2.14
   H2O + Myristoyl-ACP → H+ + ACP + Myristic acid  (cytosol)
   Genes: PRDB01000010_1_174

32. (3R)-3-Hydroxybutanoyl-[acyl-carrier protein]:NADP+ oxidoreductase (rxn05339_c0), EC 1.1.1.100
   NADP + (R)-3-Hydroxybutanoyl-[acyl-carrier protein] ⇌ H+ + NADPH + Acetoacetyl-ACP  (cytosol)
   Genes: PRDB01000002_1_336 or PRDB01000004_1_486 or PRDB01000011_1_115

33. Acyl-[acyl-carrier-protein]:malonyl-[acyl-carrier-protein] C-acyltransferase (decarboxylating) (rxn05347_c0), EC 2.3.1.179, 2.3.1.41
   H+ + Malonyl-acyl-carrierprotein- + Acetyl-ACP → CO2 + Acetoacetyl-ACP + ACP  (cytosol)
   Genes: PRDB01000002_1_336 or PRDB01000009_1_46 or PRDB01000011_1_113 or PRDB01000011_1_117 or PRDB01000020_1_105

34. 4-methyl-3-oxo-hexanoyl-ACP:NADP+ oxidoreductase (rxn05360_c0), EC 1.1.1.100
   H+ + NADPH + 4-methyl-3-oxo-hexanoyl-ACP ⇌ NADP + 4-methyl-3-hydroxy-hexanoyl-ACP  (cytosol)
   Genes: PRDB01000004_1_486 or PRDB01000011_1_115

35. 6-methyl-3-oxo-octanoyl-ACP:NADP+ oxidoreductase (rxn05364_c0), EC 1.1.1.100
   H+ + NADPH + 6-methyl-3-oxo-octanoyl-ACP ⇌ NADP + 6-methyl-3-hydroxy-octanoyl-ACP  (cytosol)
   Genes: PRDB01000004_1_486 or PRDB01000011_1_115

36. 8-methyl-3-oxo-decanoyl-ACP:NADP+ oxidoreductase (rxn05368_c0), EC 1.1.1.100
   H+ + NADPH + 8-methyl-3-oxo-decanoyl-ACP ⇌ NADP + 8-methyl-3-hydroxy-decanoyl-ACP  (cytosol)
   Genes: PRDB01000004_1_486 or PRDB01000011_1_115

37. 10-methyl-3-oxo-dodecanoyl-ACP:NADP+ oxidoreductase (rxn05372_c0), EC 1.1.1.100
   H+ + NADPH + 10-methyl-3-oxo-dodecanoyl-ACP ⇌ NADP + 10-methyl-3-hydroxy-dodecanoyl-ACP  (cytosol)
   Genes: PRDB01000004_1_486 or PRDB01000011_1_115

38. 12-methyl-3-oxo-tetra-decanoyl-ACP:NADP+ oxidoreductase (rxn05376_c0), EC 1.1.1.100
   H+ + NADPH + 12-methyl-3-oxo-tetra-decanoyl-ACP ⇌ NADP + 12-methyl-3-hydroxy-tetra-decanoyl-ACP  (cytosol)
   Genes: PRDB01000004_1_486 or PRDB01000011_1_115

39. 14-methyl-3-oxo-hexa-decanoyl-ACP:NADP+ oxidoreductase (rxn05380_c0), EC 1.1.1.100
   H+ + NADPH + 14-methyl-3-oxo-hexa-decanoyl-ACP ⇌ NADP + 14-methyl-3-hydroxy-hexa-decanoyl-ACP  (cytosol)
   Genes: PRDB01000004_1_486 or PRDB01000011_1_115

40. 5-methyl-3-oxo-hexanoyl-ACP:NADP+ oxidoreductase (rxn05385_c0), EC 1.1.1.100
   H+ + NADPH + 5-methyl-3-oxo-hexanoyl-ACP ⇌ NADP + 5-methyl-3-hydroxy-hexanoyl-ACP  (cytosol)
   Genes: PRDB01000004_1_486 or PRDB01000011_1_115

41. 7-methyl-3-oxo-octanoyl-ACP:NADP+ oxidoreductase (rxn05389_c0), EC 1.1.1.100
   H+ + NADPH + 7-methyl-3-oxo-octanoyl-ACP ⇌ NADP + 7-methyl-3-hydroxy-octanoyl-ACP  (cytosol)
   Genes: PRDB01000004_1_486 or PRDB01000011_1_115

42. 9-methyl-3-oxo-decanoyl-ACP:NADP+ oxidoreductase (rxn05393_c0), EC 1.1.1.100
   H+ + NADPH + 9-methyl-3-oxo-decanoyl-ACP ⇌ NADP + 9-methyl-3-hydroxy-decanoyl-ACP  (cytosol)
   Genes: PRDB01000004_1_486 or PRDB01000011_1_115

43. 11-methyl-3-oxo-dodecanoyl-ACP:NADP+ oxidoreductase (rxn05397_c0), EC 1.1.1.100
   H+ + NADPH + 11-methyl-3-oxo-dodecanoyl-ACP ⇌ NADP + 11-methyl-3-hydroxy-dodecanoyl-ACP  (cytosol)
   Genes: PRDB01000004_1_486 or PRDB01000011_1_115

44. 13-methyl-3-oxo-tetra-decanoyl-ACP:NADP+ oxidoreductase (rxn05401_c0), EC 1.1.1.100
   H+ + NADPH + 13-methyl-3-oxo-tetra-decanoyl-ACP ⇌ NADP + 13-methyl-3-hydroxy-tetra-decanoyl-ACP  (cytosol)
   Genes: PRDB01000004_1_486 or PRDB01000011_1_115

45. 15-methyl-3-oxo-hexa-decanoyl-ACP:NADP+ oxidoreductase (rxn05405_c0), EC 1.1.1.100
   H+ + NADPH + 15-methyl-3-oxo-hexa-decanoyl-ACP ⇌ NADP + 15-methyl-3-hydroxy-hexa-decanoyl-ACP  (cytosol)
   Genes: PRDB01000004_1_486 or PRDB01000011_1_115

46. 4-methyl-3-oxo-pentanoyl-ACP:NADP+ oxidoreductase (rxn05410_c0), EC 1.1.1.100
   H+ + NADPH + 4-methyl-3-oxo-pentanoyl-ACP ⇌ NADP + 4-methyl-3-hydroxy-pentanoyl-ACP  (cytosol)
   Genes: PRDB01000004_1_486 or PRDB01000011_1_115

47. 6-methyl-3-oxo-heptanoyl-ACP:NADP+ oxidoreductase (rxn05414_c0), EC 1.1.1.100
   H+ + NADPH + 6-methyl-3-oxo-heptanoyl-ACP ⇌ NADP + 6-methyl-3-hydroxy-heptanoyl-ACP  (cytosol)
   Genes: PRDB01000004_1_486 or PRDB01000011_1_115

48. 8-methyl-3-oxo-nonanoyl-ACP:NADP+ oxidoreductase (rxn05418_c0), EC 1.1.1.100
   H+ + NADPH + 8-methyl-3-oxo-nonanoyl-ACP ⇌ NADP + 8-methyl-3-hydroxy-nonanoyl-ACP  (cytosol)
   Genes: PRDB01000004_1_486 or PRDB01000011_1_115

49. 10-methyl-3-oxo-undecanoyl-ACP:NADP+ oxidoreductase (rxn05422_c0), EC 1.1.1.100
   H+ + NADPH + 10-methyl-3-oxo-undecanoyl-ACP ⇌ NADP + 10-methyl-3-hydroxy-undecanoyl-ACP  (cytosol)
   Genes: PRDB01000004_1_486 or PRDB01000011_1_115

50. 12-methyl-3-oxo-tridecanoyl-ACP:NADP+ oxidoreductase (rxn05426_c0), EC 1.1.1.100
   H+ + NADPH + 12-methyl-3-oxo-tridecanoyl-ACP ⇌ NADP + 12-methyl-3-hydroxy-tridecanoyl-ACP  (cytosol)
   Genes: PRDB01000004_1_486 or PRDB01000011_1_115

51. 14-methyl-3-oxo-pentadecanoyl-ACP:NADP+ oxidoreductase (rxn05430_c0), EC 1.1.1.100
   H+ + NADPH + 14-methyl-3-oxo-pentadecanoyl-ACP ⇌ NADP + 14-methyl-3-hydroxy-pentadecanoyl-ACP  (cytosol)
   Genes: PRDB01000004_1_486 or PRDB01000011_1_115

52. 3-Hydroxyoctodecanoyl-ACP:NADP+ oxidoreductase (rxn05461_c0), EC 1.1.1.100
   H+ + NADPH + 3-Oxooctodecanoyl-ACP ⇌ NADP + 3-Hydroxyoctodecanoyl-ACP  (cytosol)
   Genes: PRDB01000004_1_486 or PRDB01000011_1_115

53. acyl-[acyl-carrier-protein]:NAD+ oxidoreductase (rxn05994_c0), EC 1.3.1.9
   H+ + NADH + trans-2,3-Dehydroacyl-[acyl-carrier protein] → NAD + Acyl-[acyl-carrier protein]  (cytosol)
   Genes: PRDB01000021_1_31

54. (3R)-3-Hydroxypalmitoyl-[acyl-carrier protein] hydro-lyase (rxn06698_c0), EC 4.2.1.59
   R-3-hydroxypalmitoyl-acyl-carrierprotein- ⇌ H2O + 2-Hexadecenoyl-[acyl-carrier protein]  (cytosol)
   Genes: PRDB01000001_1_1161 or PRDB01000017_1_95

55. rxn07579 (rxn07579_c0), EC 1.3.1.9
   H+ + NADH + (2E)-Octadecenoyl-[acp] → NAD + Stearoyl-[acyl-carrier protein]  (cytosol)
   Genes: PRDB01000021_1_31

56. 3-oxoacyl-[acyl-carrier-protein] reductase (n-C12:1) (rxn07987_c0), EC 1.1.1.100
   H+ + NADPH + 3-oxo-cis-dodec-5-enoyl-[acyl-carrier protein] ⇌ NADP + (R)-3-hydroxy-cis-dodec-5-enoyl-[acyl-carrier protein]  (cytosol)
   Genes: PRDB01000004_1_486 or PRDB01000011_1_115

57. 3-hydroxyacyl-[acyl-carrier-protein] dehydratase (n-C12:1) (rxn07976_c0), EC 4.2.1.59
   (R)-3-hydroxy-cis-dodec-5-enoyl-[acyl-carrier protein] → H2O + trans-3-cis-5-dodecenoyl-[acyl-carrier protein]  (cytosol)
   Genes: PRDB01000001_1_1161 or PRDB01000017_1_95

58. enoyl-[acyl-carrier-protein] reductase (NADH) (n-C12:1) (rxn08386_c0), EC 1.3.1.9
   H+ + NADH + trans-3-cis-5-dodecenoyl-[acyl-carrier protein] ⇌ NAD + cis-dodec-5-enoyl-[acyl-carrier protein]  (cytosol)
   Genes: PRDB01000021_1_31

59. 3-oxoacyl-[acyl-carrier-protein] reductase (n-C14:1) (rxn07989_c0), EC 1.1.1.100
   H+ + NADPH + 3-oxo-cis-myristol-7-eoyl-[acyl-carrier protein] ⇌ NADP + (R)-3-hydroxy-cis-myristol-7-eoyl-[acyl-carrier protein]  (cytosol)
   Genes: PRDB01000004_1_486 or PRDB01000011_1_115

60. 3-hydroxyacyl-[acyl-carrier-protein] dehydratase (n-C14:1) (rxn07977_c0), EC 4.2.1.59
   (R)-3-hydroxy-cis-myristol-7-eoyl-[acyl-carrier protein] → H2O + trans-3-cis-7-myristoleoyl-[acyl-carrier protein]  (cytosol)
   Genes: PRDB01000001_1_1161 or PRDB01000017_1_95

61. enoyl-[acyl-carrier-protein] reductase (NADH) (n-C14:1) (rxn08390_c0), EC 1.3.1.9
   H+ + NADH + trans-3-cis-7-myristoleoyl-[acyl-carrier protein] ⇌ NAD + Tetradecenoyl-ACP  (cytosol)
   Genes: PRDB01000021_1_31

62. 3-oxoacyl-[acyl-carrier-protein] reductase (n-C16:1) (rxn07991_c0), EC 1.1.1.100
   H+ + NADPH + 3-oxo-cis-palm-9-eoyl-[acyl-carrier protein] ⇌ NADP + (R)-3-hydroxy-cis-palm-9-eoyl-[acyl-carrier protein]  (cytosol)
   Genes: PRDB01000004_1_486 or PRDB01000011_1_115

63. 3-hydroxyacyl-[acyl-carrier-protein] dehydratase (n-C16:1) (rxn07978_c0), EC 4.2.1.59
   (R)-3-hydroxy-cis-palm-9-eoyl-[acyl-carrier protein] → H2O + trans-3-cis-9-palmitoleoyl-[acyl-carrier protein]  (cytosol)
   Genes: PRDB01000001_1_1161 or PRDB01000017_1_95

64. enoyl-[acyl-carrier-protein] reductase (NADH) (n-C16:1) (rxn08394_c0), EC 1.3.1.9
   H+ + NADH + trans-3-cis-9-palmitoleoyl-[acyl-carrier protein] ⇌ NAD + Hexadecenoyl-ACP  (cytosol)
   Genes: PRDB01000021_1_31

65. 3-oxoacyl-[acyl-carrier-protein] reductase (n-C18:0) (rxn07992_c0), EC 1.1.1.100
   H+ + NADPH + 3-Oxooctadecanoyl-[acyl-carrier protein] ⇌ NADP + R-3-Hydroxyoctadecanoyl-acyl-carrierprotein-  (cytosol)
   Genes: PRDB01000004_1_486 or PRDB01000011_1_115

66. 3-hydroxyacyl-[acyl-carrier-protein] dehydratase (n-C18:0) (rxn07979_c0), EC 4.2.1.59
   R-3-Hydroxyoctadecanoyl-acyl-carrierprotein- → H2O + trans-octadec-2-enoyl-[acyl-carrier protein]  (cytosol)
   Genes: PRDB01000001_1_1161 or PRDB01000017_1_95

67. 3-oxoacyl-[acyl-carrier-protein] reductase (n-C18:1) (rxn07993_c0), EC 1.1.1.100
   H+ + NADPH + 3-oxo-cis-vacc-11-enoyl-[acyl-carrier protein] ⇌ NADP + (R)-3-hydroxy-cis-vacc-11-enoyl-[acyl-carrier protein]  (cytosol)
   Genes: PRDB01000004_1_486 or PRDB01000011_1_115

68. 3-hydroxyacyl-[acyl-carrier-protein] dehydratase (n-C18:1) (rxn07980_c0), EC 4.2.1.59
   (R)-3-hydroxy-cis-vacc-11-enoyl-[acyl-carrier protein] → H2O + trans-3-cis-11-vacceoyl-[acyl-carrier protein]  (cytosol)
   Genes: PRDB01000001_1_1161 or PRDB01000017_1_95

69. enoyl-[acyl-carrier-protein] reductase (NADH) (n-C18:1) (rxn08398_c0), EC 1.3.1.9
   H+ + NADH + trans-3-cis-11-vacceoyl-[acyl-carrier protein] ⇌ NAD + Octadecenoyl-ACP  (cytosol)
   Genes: PRDB01000021_1_31

70. fatty-acyl-ACP hydrolase (rxn09456_c0), EC 3.1.2.14
   H2O + Octadecanoyl-ACP → H+ + ACP + ocdca  (cytosol)
   Genes: PRDB01000010_1_174